A KEGG organism pathway
Organism: Burkholderia mallei ATCC 23344 (Prokaryotes > Bacteria > Betaproteobacteria > Burkholderia)
Derived from the reference map by orthology, which does not show that the pathway is active here.

[Reactions]
- Homogentisate => 4-Maleylacetoacetate. Homogentisate + Oxygen <=> 4-Maleylacetoacetate (R02519, EC 1.13.11.5). Catalysed by homogentisate 1,2-dioxygenase: hmgA (BMA2056).
- 4-Maleylacetoacetate <=> 4-Fumarylacetoacetate (R03181, EC 5.2.1.2). Catalysed by maleylacetoacetate isomerase: maiA (BMA3128).
- 4-Fumarylacetoacetate => Fumarate + Acetoacetate. Acetoacetate + Fumarate <=> 4-Fumarylacetoacetate + H2O (R01364, EC 3.7.1.2). Catalysed by fumarylacetoacetase: fahA (BMA2055); fumarylacetoacetate (FAA) hydrolase: BMA0077.
- Acrylamide => Acrylic acid. Acrylic acid + Ammonia <=> Acrylamide + H2O (R05551, EC 3.5.1.4). Catalysed by amidase: BMA1864, nylA (BMA2839), BMAA1320, BMAA2061.
- Phenylacetaldehyde => Phenylacetic acid. Phenylacetaldehyde + NAD+ + H2O <=> Phenylacetic acid + NADH + H+ (R02536, EC 1.2.1.39). Catalysed by phenylacetaldehyde dehydrogenase: BMA2663, BMAA1365.
- 2-Phenylacetamide => Phenylacetic acid. 2-Phenylacetamide + H2O <=> Phenylacetic acid + Ammonia (R02540, EC 3.5.1.4). Catalysed by amidase: BMA1864, nylA, BMAA1320, BMAA2061.

Name of this pathway: Styrene degradation - Burkholderia mallei ATCC 23344
KEGG pathway bma00643
Class: Metabolism > Xenobiotics biodegradation and metabolism
